One subsystem of model_3HP (SysBioChalmers/workshops), a genome-scale metabolic model of Saccharomyces cerevisiae S288C: 12 reactions and 12 genes.

1. 3,4-dihydroxy-2-butanone-4-phosphate synthase, EC 4.1.99.12
   D-ribulose 5-phosphate => 2-hydroxy-3-oxobutyl phosphate + formate + H+  (cytoplasm)
   Genes: RIB3

2. riboflavin synthase, EC 2.5.1.78
   2-hydroxy-3-oxobutyl phosphate + 5-amino-6-(D-ribitylamino)uracil => 6,7-dimethyl-8-(1-D-ribityl)lumazine + 2 H2O + phosphate  (cytoplasm)
   Genes: RIB4

3. riboflavin synthase, EC 2.5.1.9
   2 6,7-dimethyl-8-(1-D-ribityl)lumazine => 5-amino-6-(D-ribitylamino)uracil + riboflavin  (cytoplasm)
   Genes: RIB5

4. riboflavin kinase, EC 2.7.1.26
   ATP + riboflavin => ADP + FMN + H+  (cytoplasm)
   Genes: FMN1

5. FMN adenylyltransferase, EC 2.7.7.2
   ATP + FMN + H+ => diphosphate + FAD  (cytoplasm)
   Genes: FAD1

6. acid phosphatase (secreted), EC 3.1.3.2
   FMN + H2O => phosphate + riboflavin  (extracellular)
   Genes: PHO5 or PHO11 or PHO3 or PHO12

7. GTP cyclohydrolase II, EC 3.5.4.25
   GTP + 3 H2O => 2,5-diamino-4-hydroxy-6-(5-phosphoribosylamino)pyrimidine + diphosphate + formate + 2 H+  (cytoplasm)
   Genes: RIB1

8. 2,5-diamino-6-ribosylamino-4(3H)-pyrimidinone 5'-phosphate reductase (NADPH), EC 1.1.1.302
   2,5-diamino-4-hydroxy-6-(5-phosphoribosylamino)pyrimidine + H+ + NADPH => 2,5-diamino-6-(5-phosphono)ribitylamino-4(3H)-pyrimidinone + NADP(+)  (cytoplasm)
   Genes: RIB7

9. 2,5-diamino-6-ribitylamino-4(3H)-pyrimidinone 5'-phosphate deaminase, EC 3.5.4.26, 5.4.99.28
   2,5-diamino-6-(5-phosphono)ribitylamino-4(3H)-pyrimidinone + H+ + H2O => 5-amino-6-(5-phosphoribitylamino)uracil + ammonium  (cytoplasm)
   Genes: RIB2

10. riboflavin kinase, EC 2.7.1.26
   ATP + riboflavin => ADP + FMN + H+  (mitochondrion)
   Genes: FMN1

11. thiamin diphosphatase, EC 3.1.3.2
   2 H2O + TDP => H+ + 2 phosphate + thiamine  (extracellular)
   Genes: PHO3

12. thiamin phosphatase, EC 3.1.3.2
   H2O + TMP => phosphate + thiamine  (extracellular)
   Genes: PHO3

Genes: RIB2, RIB7, RIB3, PHO5, PHO11, PHO3, PHO12, FAD1, RIB1, FMN1, RIB4, RIB5

Subsystem: Riboflavin metabolism